# Biosynthesis of cofactors - Bacillus spizizenii T30 (part 2 of 2)
KEGG pathway bit01240
Organism: Bacillus spizizenii T30 (Prokaryotes > Bacteria > Bacilli > Bacillus)
The steps and any description are KEGG's general ones. This genome's genes are matched to them by orthology.

Pimeloyl-ACP biosynthesis, BioC-BioH pathway, malonyl-ACP => pimeloyl-ACP (module M00572, partly present)
(7) 3-Ketopimeloyl-[acp] methyl ester => 3-Hydroxypimeloyl-[acp] methyl ester. 3-Ketopimeloyl-[acp] methyl ester + NADPH + H+ <=> 3-Hydroxypimeloyl-[acp] methyl ester + NADP+ (R10120, EC 1.1.1.100). Catalysed by 3-oxoacyl-[acyl-carrier protein] reductase: BIS30_02750, fabG, BIS30_06055, BIS30_06415, BIS30_18800.
(8) 3-Hydroxypimeloyl-[acp] methyl ester => Enoylpimeloyl-[acp] methyl ester. 3-Hydroxypimeloyl-[acp] methyl ester <=> Enoylpimeloyl-[acp] methyl ester + H2O (R10121, EC 4.2.1.59). Catalysed by 3-hydroxyacyl-[acyl-carrier-protein] dehydratase: BIS30_07875, BIS30_12600.
(9) Enoylpimeloyl-[acp] methyl ester => Pimeloyl-[acyl-carrier protein] methyl ester. Enoylpimeloyl-[acp] methyl ester + NADPH + H+ <=> Pimeloyl-[acyl-carrier protein] methyl ester + NADP+ (R10122, EC 1.3.1.10). Catalysed by enoyl-[acyl-carrier protein] reductase I: BIS30_16565.
(10) Pimeloyl-[acyl-carrier protein] methyl ester => Pimeloyl-[acyl-carrier protein]. Reaction R09725. No gene is listed for this step.

Thiamine biosynthesis, prokaryotes, AIR (+ DXP/glycine) => TMP/TPP (module M00895, partly present)
(1) Sulfur-carrier protein => Adenylyl-[sulfur-carrier protein]. Sulfur-carrier protein + ATP <=> Adenylyl-[sulfur-carrier protein] + Diphosphate (R07459, EC 2.7.7.73). Catalysed by sulfur carrier protein ThiS adenylyltransferase: BIS30_16555.
(2) Adenylyl-[sulfur-carrier protein] => Thiocarboxy-[sulfur-carrier protein]. [Enzyme]-S-sulfanylcysteine + Adenylyl-[sulfur-carrier protein] + Reduced acceptor <=> AMP + Thiocarboxy-[sulfur-carrier protein] + [Enzyme]-cysteine + Acceptor (R07461, EC 2.8.1.4). Catalysed by tRNA uracil 4-sulfurtransferase: BIS30_04170.
(3) New starting compound: Glycine => Iminoglycine. Glycine + Oxygen <=> Iminoglycine + Hydrogen peroxide (R07463, EC 1.4.3.19). Catalysed by glycine oxidase: BIS30_16540.
(4) 1-Deoxy-D-xylulose 5-phosphate + Iminoglycine + Thiocarboxy-[sulfur-carrier protein] => 2-[(2R,5Z)-2-Carboxy-4-methylthiazol-5(2H)-ylidene]ethyl phosphate. 1-Deoxy-D-xylulose 5-phosphate + Iminoglycine + Thiocarboxy-[sulfur-carrier protein] <=> 2-[(2R,5Z)-2-Carboxy-4-methylthiazol-5(2H)-ylidene]ethyl phosphate + Sulfur-carrier protein + 2 H2O (R10247, EC 2.8.1.10). Catalysed by thiazole synthase: BIS30_16550.
(5) 2-[(2R,5Z)-2-Carboxy-4-methylthiazol-5(2H)-ylidene]ethyl phosphate => 2-(2-Carboxy-4-methylthiazol-5-yl)ethyl phosphate. Reaction R09977. No gene is listed for this step.
(6) New starting compound: Aminoimidazole ribotide => 4-Amino-2-methyl-5-(phosphooxymethyl)pyrimidine. Aminoimidazole ribotide + S-Adenosyl-L-methionine <=> 4-Amino-2-methyl-5-(phosphooxymethyl)pyrimidine + 5'-Deoxyadenosine + L-Methionine + Formate + CO (R03472, EC 4.1.99.17). Catalysed by phosphomethylpyrimidine synthase: BIS30_15085.
(7) 4-Amino-2-methyl-5-(phosphooxymethyl)pyrimidine => 4-Amino-5-hydroxymethyl-2-methylpyrimidine diphosphate. ATP + 4-Amino-2-methyl-5-(phosphooxymethyl)pyrimidine <=> ADP + 4-Amino-5-hydroxymethyl-2-methylpyrimidine diphosphate (R04509, EC 2.7.4.7). Catalysed by hydroxymethylpyrimidine/phosphomethylpyrimidine kinase: BIS30_16560.
(8) 4-Amino-5-hydroxymethyl-2-methylpyrimidine diphosphate + 2-(2-Carboxy-4-methylthiazol-5-yl)ethyl phosphate => Thiamin monophosphate. 4-Amino-5-hydroxymethyl-2-methylpyrimidine diphosphate + 2-(2-Carboxy-4-methylthiazol-5-yl)ethyl phosphate <=> Thiamin monophosphate + Diphosphate + CO2 (R10712, EC 2.5.1.3). Catalysed by thiamine-phosphate pyrophosphorylase: thiE (BIS30_08880).
(9) Thiamin monophosphate => Thiamin diphosphate. ATP + Thiamin monophosphate <=> ADP + Thiamin diphosphate (R00617, EC 2.7.4.16). Catalysed by thiamine-monophosphate kinase: BIS30_13580.

Riboflavin biosynthesis, plants and bacteria, GTP => riboflavin/FMN/FAD (module M00125, partly present)
(1) GTP => 2,5-Diamino-6-(5-phospho-D-ribosylamino)pyrimidin-4(3H)-one. GTP + 4 H2O <=> Formate + 2,5-Diamino-6-(5-phospho-D-ribosylamino)pyrimidin-4(3H)-one + 2 Orthophosphate (R00425, EC 3.5.4.25). Catalysed by 3,4-dihydroxy 2-butanone 4-phosphate synthase / GTP cyclohydrolase II: BIS30_01290.
(2) 2,5-Diamino-6-(5-phospho-D-ribosylamino)pyrimidin-4(3H)-one => 5-Amino-6-(5'-phosphoribosylamino)uracil. 2,5-Diamino-6-(5-phospho-D-ribosylamino)pyrimidin-4(3H)-one + H2O <=> 5-Amino-6-(5'-phosphoribosylamino)uracil + Ammonia (R03459, EC 3.5.4.26). Catalysed by diaminohydroxyphosphoribosylaminopyrimidine deaminase / 5-amino-6-(5-phosphoribosylamino)uracil reductase: BIS30_01300.
(3) 5-Amino-6-(5'-phosphoribosylamino)uracil => 5-Amino-6-(5'-phospho-D-ribitylamino)uracil. 5-Amino-6-(5'-phospho-D-ribitylamino)uracil + NADP+ <=> 5-Amino-6-(5'-phosphoribosylamino)uracil + NADPH + H+ (R03458, EC 1.1.1.193). Catalysed by diaminohydroxyphosphoribosylaminopyrimidine deaminase / 5-amino-6-(5-phosphoribosylamino)uracil reductase: BIS30_01300.
(4) 5-Amino-6-(5'-phospho-D-ribitylamino)uracil => 5-Amino-6-(1-D-ribitylamino)uracil. 5-Amino-6-(5'-phospho-D-ribitylamino)uracil + H2O <=> 5-Amino-6-(1-D-ribitylamino)uracil + Orthophosphate (R07280, EC 3.1.3.104). Catalysed by 5-amino-6-(5-phospho-D-ribitylamino)uracil phosphatase: BIS30_07595, BIS30_12610, BIS30_16260.
(5) New starting compound: D-Ribulose 5-phosphate => L-3,4-Dihydroxybutan-2-one 4-phosphate. D-Ribulose 5-phosphate <=> L-3,4-Dihydroxybutan-2-one 4-phosphate + Formate (R07281, EC 4.1.99.12). Catalysed by 3,4-dihydroxy 2-butanone 4-phosphate synthase / GTP cyclohydrolase II: BIS30_01290.
(6) 5-Amino-6-(1-D-ribitylamino)uracil + L-3,4-Dihydroxybutan-2-one 4-phosphate => 6,7-Dimethyl-8-(D-ribityl)lumazine. 5-Amino-6-(1-D-ribitylamino)uracil + L-3,4-Dihydroxybutan-2-one 4-phosphate <=> 6,7-Dimethyl-8-(D-ribityl)lumazine + 2 H2O + Orthophosphate (R04457, EC 2.5.1.78). Catalysed by 6,7-dimethyl-8-ribityllumazine synthase: ribH (BIS30_01285).
(7) 6,7-Dimethyl-8-(D-ribityl)lumazine => Riboflavin. 2 6,7-Dimethyl-8-(D-ribityl)lumazine <=> Riboflavin + 5-Amino-6-(1-D-ribitylamino)uracil (R00066, EC 2.5.1.9). Catalysed by riboflavin synthase: BIS30_01295.
(8) Riboflavin => FMN. Reaction R00549. No gene is listed for this step.
(9) FMN => FAD. Reaction R00161. No gene is listed for this step.

De novo pyrimidine biosynthesis, glutamine (+ PRPP) => UMP (module M00051, partly present)
(1) L-Glutamine => Carbamoyl phosphate. 2 ATP + L-Glutamine + HCO3- + H2O <=> 2 ADP + Orthophosphate + L-Glutamate + Carbamoyl phosphate (R00575, EC 6.3.5.5). Catalysed by carbamoyl-phosphate synthase large subunit: BIS30_16315, BIS30_18600; carbamoyl-phosphate synthase small subunit: BIS30_16310, BIS30_18595.
(2) Carbamoyl phosphate => N-Carbamoyl-L-aspartate. Carbamoyl phosphate + L-Aspartate <=> Orthophosphate + N-Carbamoyl-L-aspartate (R01397, EC 2.1.3.2). Catalysed by aspartate carbamoyltransferase catalytic subunit: BIS30_18585.
(3) N-Carbamoyl-L-aspartate => (S)-Dihydroorotate. (S)-Dihydroorotate + H2O <=> N-Carbamoyl-L-aspartate (R01993, EC 3.5.2.3). Catalysed by dihydroorotase: BIS30_18590.
(4) (S)-Dihydroorotate => Orotate. (S)-Dihydroorotate + NAD+ <=> Orotate + H+ + NADH (R01869, EC 1.3.1.14). Catalysed by dihydroorotate dehydrogenase electron transfer subunit: BIS30_18605; dihydroorotate dehydrogenase (NAD+) catalytic subunit: BIS30_18610.
(5) Orotate + 5-Phospho-alpha-D-ribose 1-diphosphate => Orotidine 5'-phosphate. Orotidine 5'-phosphate + Diphosphate <=> Orotate + 5-Phospho-alpha-D-ribose 1-diphosphate (R01870, EC 2.4.2.10). Catalysed by orotate phosphoribosyltransferase: BIS30_18620.
(6) Orotidine 5'-phosphate => UMP. Orotidine 5'-phosphate <=> UMP + CO2 (R00965, EC 4.1.1.23). Catalysed by orotidine-5'-phosphate decarboxylase: BIS30_18615.

Coenzyme M biosynthesis (module M00358, partly present)
(1) Phosphoenolpyruvate => (2R)-O-Phospho-3-sulfolactate. (2R)-O-Phospho-3-sulfolactate <=> Sulfite + Phosphoenolpyruvate (R07476, EC 4.4.1.19). Catalysed by phosphosulfolactate synthase: BIS30_16185.
(2) (2R)-O-Phospho-3-sulfolactate => (2R)-3-Sulfolactate. (2R)-O-Phospho-3-sulfolactate + H2O <=> (2R)-3-Sulfolactate + Orthophosphate (R05789, EC 3.1.3.71). Catalysed by 2-phosphosulfolactate phosphatase: BIS30_16180.
(3) (2R)-3-Sulfolactate => 3-Sulfopyruvate. Reaction R07136. No gene is listed for this step.
(4) 3-Sulfopyruvate => Sulfoacetaldehyde. 3-Sulfopyruvate <=> Sulfoacetaldehyde + CO2 (R05774, EC 4.1.1.79). Catalysed by sulfopyruvate decarboxylase subunit alpha: BIS30_11505.
(5) Sulfoacetaldehyde => Coenzyme M. Reaction R09153. No gene is listed for this step.

Further reactions
  4-Hydroxy-3-polyprenylbenzoate => 2-Polyprenylphenol. 2-Polyprenylphenol + CO2 <=> 4-Hydroxy-3-polyprenylbenzoate (R04985, EC 4.1.1.98). Catalysed by flavin prenyltransferase: BIS30_12385.
  2-Methoxy-6-all-trans-polyprenyl-1,4-benzoquinol => 5-Methoxy-2-methyl-3-(all-trans-polyprenyl)benzene-1,4-diol. S-Adenosyl-L-methionine + 2-Methoxy-6-all-trans-polyprenyl-1,4-benzoquinol <=> S-Adenosyl-L-homocysteine + 5-Methoxy-2-methyl-3-(all-trans-polyprenyl)benzene-1,4-diol (R09737, EC 2.1.1.201). Catalysed by demethylmenaquinone methyltransferase / 2-methoxy-6-polyprenyl-1,4-benzoquinol methylase: BIS30_01025.
  Cob(II)yrinate a,c diamide => Adenosyl cobyrinate a,c diamide. 2 ATP + 2 Cob(II)yrinate a,c diamide + [Reduced NADPH---hemoprotein reductase] <=> 2 Triphosphate + 2 Adenosyl cobyrinate a,c diamide + [Oxidized NADPH---hemoprotein reductase] (R12184, EC 2.5.1.17). Catalysed by cob(I)alamin adenosyltransferase: BIS30_06180.
  Nicotinate D-ribonucleotide => Deamino-NAD+. ATP + Nicotinate D-ribonucleotide <=> Diphosphate + Deamino-NAD+ (R03005, EC 2.7.7.18). Catalysed by nicotinate-nucleotide adenylyltransferase: BIS30_02565.
  Deamino-NAD+ => NAD+. ATP + Deamino-NAD+ + Ammonia <=> AMP + Diphosphate + NAD+ (R00189, EC 6.3.1.5). Catalysed by NAD+ synthase: BIS30_12110.
  D-Fructose 6-phosphate => D-Mannose 6-phosphate. D-Mannose 6-phosphate <=> D-Fructose 6-phosphate (R00772, EC 5.3.1.8). Catalysed by mannose-6-phosphate isomerase: BIS30_07560, BIS30_13530, BIS30_16725.
  D-Glucose 1-phosphate => UDP-glucose. UTP + D-Glucose 1-phosphate <=> Diphosphate + UDP-glucose (R00289, EC 2.7.7.9). Catalysed by UTP--glucose-1-phosphate uridylyltransferase: BIS30_04815, BIS30_07480, BIS30_19950.
  UDP-glucose => UDP-glucuronate. UDP-glucose + H2O + 2 NAD+ <=> UDP-glucuronate + 2 NADH + 2 H+ (R00286, EC 1.1.1.22). Catalysed by UDPglucose 6-dehydrogenase: BIS30_04820, BIS30_07415, BIS30_07790.
  2-Oxo-3-hydroxy-4-phosphobutanoate <=> O-Phospho-4-hydroxy-L-threonine. O-Phospho-4-hydroxy-L-threonine + 2-Oxoglutarate <=> 2-Oxo-3-hydroxy-4-phosphobutanoate + L-Glutamate (R05085, EC 2.6.1.52). Catalysed by phosphoserine aminotransferase: BIS30_15715.
  Thiamin monophosphate => Thiamine. Thiamin monophosphate + H2O <=> Thiamine + Orthophosphate (R02135, EC 3.1.3.1). Catalysed by alkaline phosphatase: BIS30_13470, BIS30_15395.
  Thiamine => Thiamin diphosphate. ATP + Thiamine <=> AMP + Thiamin diphosphate (R00619, EC 2.7.6.2). Catalysed by thiamine pyrophosphokinase: BIS30_18745.
  Pimelate => Pimeloyl-CoA. ATP + Pimelate + CoA <=> AMP + Diphosphate + Pimeloyl-CoA (R03209, EC 6.2.1.14). Catalysed by 6-carboxyhexanoate--CoA ligase: BIS30_04490.
  Long-chain acyl-[acyl-carrier protein] => Pimeloyl-[acyl-carrier protein]. Long-chain acyl-[acyl-carrier protein] + 2 Reduced flavodoxin + 3 Oxygen <=> Pimeloyl-[acyl-carrier protein] + n-Alkanal + 2 Oxidized flavodoxin + 3 H2O (R10123, EC 1.14.14.46). Catalysed by pimeloyl-[acyl-carrier protein] synthase: BIS30_04465.
  3-Aminopropanal => beta-Alanine. 3-Aminopropanal + NAD+ + H2O <=> beta-Alanine + NADH + H+ (R00904, EC 1.2.1.3). Catalysed by aldehyde dehydrogenase (NAD+): BIS30_00185, BIS30_08700, BIS30_09200, BIS30_09805.
  8-Amino-7-(carboxyamino)nonanoate => Dethiobiotin. 8-Amino-7-(carboxyamino)nonanoate + ATP <=> Dethiobiotin + ADP + Orthophosphate (R12934, EC 6.3.3.3). Catalysed by dethiobiotin synthetase: BIS30_04475.
  Tetrahydrofolate => 5,10-Methylenetetrahydrofolate. 5,10-Methylenetetrahydrofolate + Glycine + H2O <=> Tetrahydrofolate + L-Serine (R00945, EC 2.1.2.1). Catalysed by glycine hydroxymethyltransferase: BIS30_08170.
  [Lipoyl-carrier protein E2]-N6-octanoyl-L-lysine => Enzyme N6-(dihydrolipoyl)lysine. [Lipoyl-carrier protein E2]-N6-octanoyl-L-lysine + [Fe-S] cluster scaffold protein carrying a [4Fe-4S]2+ cluster + 2 S-Adenosyl-L-methionine + 2 Reduced [2Fe-2S] ferredoxin + 8 H+ <=> Enzyme N6-(dihydrolipoyl)lysine + [Fe-S] cluster scaffold protein + 2 Hydrogen sulfide + 4 Fe2+ + 2 L-Methionine + 2 5'-Deoxyadenosine + 2 Oxidized [2Fe-2S] ferredoxin (R12423, EC 2.8.1.8). Catalysed by lipoyl synthase: BIS30_05725.
  D-Ribose 5-phosphate + D-Glyceraldehyde 3-phosphate + L-Glutamine => Pyridoxal phosphate. D-Ribose 5-phosphate + D-Glyceraldehyde 3-phosphate + L-Glutamine <=> Pyridoxal phosphate + L-Glutamate + 3 H2O + Orthophosphate (R10089, EC 4.3.3.6). Catalysed by pyridoxal 5'-phosphate synthase pdxS subunit: BIS30_10435; pyridoxal 5'-phosphate synthase pdxT subunit: BIS30_10440.
  4-Amino-4-deoxychorismate => 4-Aminobenzoate. 4-Amino-4-deoxychorismate <=> 4-Aminobenzoate + Pyruvate (R05553, EC 4.1.3.38). Catalysed by 4-amino-4-deoxychorismate lyase: BIS30_10805.
  Phylloquinone => Phylloquinol. Phylloquinone + NADH + H+ <=> Phylloquinol + NAD+ (R03816, EC 1.6.5.2). Catalysed by NAD(P)H dehydrogenase (quinone): BIS30_15205.
  Heme => Heme O. Heme + H2O + trans,trans-Farnesyl diphosphate <=> Heme O + Diphosphate (R07411, EC 2.5.1.141). Catalysed by heme o synthase: BIS30_16765, BIS30_18265.
  Heme O => Heme A. Heme O + H2O + 2 Acceptor <=> Heme A + 2 Reduced acceptor (R07412, EC 1.17.99.9). Catalysed by heme a synthase: BIS30_18260.
  GTP => 7,8-Dihydroneopterin 3'-triphosphate. GTP + H2O <=> 7,8-Dihydroneopterin 3'-triphosphate + Formate (R00424, EC 3.5.4.16). Catalysed by GTP cyclohydrolase IA: BIS30_01040; GTP cyclohydrolase IB: BIS30_12215.
  7,8-Dihydroneopterin 3'-triphosphate => 6-Pyruvoyltetrahydropterin. 7,8-Dihydroneopterin 3'-triphosphate <=> 6-Pyruvoyltetrahydropterin + Triphosphate (R04286, EC 4.2.3.12). Catalysed by 6-pyruvoyltetrahydropterin/6-carboxytetrahydropterin synthase: BIS30_17665.
  4-Methyl-5-(2-phosphooxyethyl)thiazole + 4-Amino-5-hydroxymethyl-2-methylpyrimidine diphosphate => Thiamin monophosphate. 4-Amino-5-hydroxymethyl-2-methylpyrimidine diphosphate + 4-Methyl-5-(2-phosphooxyethyl)thiazole <=> Diphosphate + Thiamin monophosphate (R03223, EC 2.5.1.3). Catalysed by thiamine-phosphate pyrophosphorylase: thiE.
  Menaquinone => Menaquinol. Menaquinone + H+ + NADH <=> Menaquinol + NAD+ (R02964, EC 1.6.5.2). Catalysed by NAD(P)H dehydrogenase (quinone): BIS30_15205.
  NAD+ => NADP+. ATP + NAD+ <=> ADP + NADP+ (R00104, EC 2.7.1.23). Catalysed by NAD+ kinase: ppnK (BIS30_04150), ppnK (BIS30_16510).
  Dihydrofolate <=> Folate. Dihydrofolate + NAD+ <=> Folate + NADH + H+ (R02235, EC 1.5.1.3). Catalysed by dihydrofolate reductase: BIS30_00535.
  Folate => Tetrahydrofolate. Tetrahydrofolate + 2 NAD+ <=> Folate + 2 NADH + 2 H+ (R00937, EC 1.5.1.3). Catalysed by dihydrofolate reductase: BIS30_00535.
  Tetrahydrofolate <=> THF-L-glutamate. ATP + Tetrahydrofolate + L-Glutamate <=> ADP + Orthophosphate + THF-L-glutamate (R00942, EC 6.3.2.17). Catalysed by dihydrofolate synthase / folylpolyglutamate synthase: BIS30_03440.
  Folate => Tetrahydrofolate. Tetrahydrofolate + 2 NADP+ <=> Folate + 2 NADPH + 2 H+ (R00940, EC 1.5.1.3). Catalysed by dihydrofolate reductase: BIS30_00535.
  Dihydrofolate <=> Folate. Dihydrofolate + NADP+ <=> Folate + NADPH + H+ (R02236, EC 1.5.1.3). Catalysed by dihydrofolate reductase: BIS30_00535.
  Thiamine => 5-(2-Hydroxyethyl)-4-methylthiazole + 4-Amino-5-hydroxymethyl-2-methylpyrimidine. Thiamine + H2O <=> 4-Amino-5-hydroxymethyl-2-methylpyrimidine + 5-(2-Hydroxyethyl)-4-methylthiazole + H+ (R02133, EC 3.5.99.2). Catalysed by thiaminase (transcriptional activator TenA): BIS30_16530.
  4-Amino-5-hydroxymethyl-2-methylpyrimidine => 4-Amino-2-methyl-5-(phosphooxymethyl)pyrimidine. ATP + 4-Amino-5-hydroxymethyl-2-methylpyrimidine <=> ADP + 4-Amino-2-methyl-5-(phosphooxymethyl)pyrimidine (R03471, EC 2.7.1.49). Catalysed by hydroxymethylpyrimidine/phosphomethylpyrimidine kinase: BIS30_16560.
  5-(2-Hydroxyethyl)-4-methylthiazole => 4-Methyl-5-(2-phosphooxyethyl)thiazole. ATP + 5-(2-Hydroxyethyl)-4-methylthiazole <=> ADP + 4-Methyl-5-(2-phosphooxyethyl)thiazole (R04448, EC 2.7.1.50). Catalysed by hydroxyethylthiazole kinase: BIS30_08885.
  Enzyme N6-(dihydrolipoyl)lysine <=> Enzyme N6-(lipoyl)lysine. Enzyme N6-(dihydrolipoyl)lysine + NAD+ <=> Enzyme N6-(lipoyl)lysine + NADH + H+ (R07618, EC 1.8.1.4). Catalysed by dihydrolipoyl dehydrogenase: BIS30_01745, acoL (BIS30_14655), BIS30_18120.
  Pyridoxal <=> Pyridoxal phosphate. ATP + Pyridoxal <=> ADP + Pyridoxal phosphate (R00174, EC 2.7.1.35). Catalysed by pyridoxine kinase: BIS30_08730.
  L-Methionine => S-Adenosyl-L-methionine. Orthophosphate + Diphosphate + S-Adenosyl-L-methionine <=> ATP + L-Methionine + H2O (R00177, EC 2.5.1.6). Catalysed by S-adenosylmethionine synthetase: BIS30_04655.
  Nicotinate => Nicotinate D-ribonucleotide. Nicotinate D-ribonucleotide + Diphosphate + ADP + Orthophosphate <=> Nicotinate + 5-Phospho-alpha-D-ribose 1-diphosphate + ATP + H2O + H+ (R01724, EC 6.3.4.21). Catalysed by nicotinate phosphoribosyltransferase: BIS30_05410.
  Cob(I)alamin => Cobamide coenzyme. ATP + Cob(I)alamin <=> Triphosphate + Cobamide coenzyme (R01492, EC 2.5.1.17). Catalysed by cob(I)alamin adenosyltransferase: BIS30_06180.
  Pyridoxine <=> Pyridoxine phosphate. ATP + Pyridoxine <=> ADP + Pyridoxine phosphate (R01909, EC 2.7.1.35). Catalysed by pyridoxine kinase: BIS30_08730.
  L-Cysteine => [Enzyme]-S-sulfanylcysteine. [Enzyme]-cysteine + L-Cysteine <=> [Enzyme]-S-sulfanylcysteine + L-Alanine (R07460, EC 2.8.1.7). Catalysed by cysteine desulfurase: BIS30_03130, BIS30_03335, BIS30_04175.
  Octanoic acid => [Lipoyl-carrier protein E2]-N6-octanoyl-L-lysine. ATP + Octanoic acid + Lipoyl-carrier protein E2 <=> [Lipoyl-carrier protein E2]-N6-octanoyl-L-lysine + AMP + Diphosphate (R12429, EC 6.3.1.20). Catalysed by lipoate---protein ligase: BIS30_15830.
  7,8-Dihydrobiopterin => Tetrahydrobiopterin. Tetrahydrobiopterin + NADP+ <=> 7,8-Dihydrobiopterin + NADPH + H+ (R11765, EC 1.5.1.3). Catalysed by dihydrofolate reductase: BIS30_00535.
  THF-polyglutamate <=> THF-polyglutamate. ATP + THF-polyglutamate(n) + L-Glutamate <=> ADP + Orthophosphate + THF-polyglutamate(n+1) (R04241, EC 6.3.2.17). Catalysed by dihydrofolate synthase / folylpolyglutamate synthase: BIS30_03440.

Modules complete in this genome
  Tetrahydrofolate biosynthesis, GTP => THF (M00126)
  Adenine ribonucleotide biosynthesis, IMP => ADP,ATP (M00049)
  Pyrimidine ribonucleotide biosynthesis, UMP => UDP/UTP,CDP/CTP (M00052)
  Menaquinone biosynthesis, chorismate (+ polyprenyl-PP) => menaquinol (M00116)
  Pantothenate biosynthesis, valine/L-aspartate => pantothenate (M00119)
  Coenzyme A biosynthesis, pantothenate => CoA (M00120)
  Biotin biosynthesis, pimeloyl-ACP/CoA => biotin (M00123)
  Biotin biosynthesis, BioI pathway, long-chain-acyl-ACP => pimeloyl-ACP => biotin (M00573)
  Biotin biosynthesis, BioW pathway, pimelate => pimeloyl-CoA => biotin (M00577)
  Siroheme biosynthesis, glutamyl-tRNA => siroheme (M00846)
  Lipoic acid biosynthesis, animals and bacteria, octanoyl-ACP => dihydrolipoyl-H => dihydrolipoyl-E2 (M00883)
  Molybdenum cofactor biosynthesis, GTP => molybdenum cofactor (M00880)
  Heme biosynthesis, bacteria, glutamyl-tRNA => coproporphyrin III => heme (M00926)
  Pyridoxal phosphate biosynthesis, R5P + glyceraldehyde-3P + glutamine => pyridoxal-P (M00916)
